minNW_allOutput (diCenzo-GC/Tn-Core): Glycine, serine and threonine metabolism
Organism: an organism or community that the file does not name
11 reactions.
The model file names no subsystems; reactions are grouped by the subsystem or pathway that their identifiers have in BiGG, VMH, KEGG or MetaCyc, so a group may be only a fragment of its pathway.

1. 3-Phospho-D-glycerate:NAD+ 2-oxidoreductase, EC 1.1.1.95
   NAD + 3-Phosphoglycerate ⇌ H+ + NADH + 3-Phosphonooxypyruvate  (cytosol)

2. 3-Phosphoserine:2-oxoglutarate aminotransferase, EC 2.6.1.52
   2-Oxoglutarate + phosphoserine ⇌ L-Glutamate + 3-Phosphonooxypyruvate  (cytosol)

3. L-Homoserine:NAD+ oxidoreductase, EC 1.1.1.3
   NAD + L-Homoserine ⇌ H+ + NADH + L-Aspartate4-semialdehyde  (cytosol)

4. 5,10-Methylenetetrahydrofolate:glycine hydroxymethyltransferase, EC 2.1.2.1
   Glycine + H2O + 5-10-Methylenetetrahydrofolate ⇌ L-Serine + Tetrahydrofolate  (cytosol)

5. L-Serine hydro-lyase (adding indoleglycerol-phosphate), EC 4.2.1.20
   L-Serine + Indoleglycerol phosphate → H2O + Glyceraldehyde3-phosphate + L-Tryptophan  (cytosol)

6. Succinyl-CoA:glycine C-succinyl-transferase(decarboxylating), EC 2.3.1.37
   Glycine + H+ + Succinyl-CoA → CoA + CO2 + 5-Aminolevulinate  (cytosol)

7. Succinyl-CoA:glycine C-succinyl-transferase(decarboxylating), EC 2.3.1.29
   Glycine + Acetyl-CoA ⇌ CoA + L-2-Amino-acetoacetate  (cytosol)

8. L-Threonine:NAD+ oxidoreductase, EC 1.1.1.103
   L-Threonine + NAD ⇌ H+ + NADH + L-2-Amino-acetoacetate  (cytosol)

9. ATP:L-aspartate 4-phosphotransferase, EC 2.7.2.4
   H+ + ATP + L-Aspartate ⇌ ADP + 4-Phospho-L-aspartate  (cytosol)

10. L-Aspartate-4-semialdehyde:NADP+ oxidoreductase (phosphorylating), EC 1.2.1.11
   NADPH + 4-Phospho-L-aspartate → NADP + Phosphate + L-Aspartate4-semialdehyde  (cytosol)

11. L-O-Phosphoserine phosphohydrolase, EC 3.1.3.3
   H2O + phosphoserine → H+ + Phosphate + L-Serine  (cytosol)